# Cardiolipin Biosynthesis CL(16:0/18:1(11Z)/18:3(9Z,12Z,15Z)/20:1(11Z)) (SMP0098533, PW099556)

Organism: Drosophila melanogaster
Category: Metabolite Pathway / Metabolic

## Summary
Cardiolipin (CL) is an important component of the inner mitochondrial membrane where it constitutes about 20% of the total lipid composition. It is essential for the optimal function of numerous enzymes that are involved in mitochondrial energy metabolism (Wikipedia). Cardiolipin biosynthesis occurs mainly in the mitochondria, but there also exists an alternative synthesis route for CDP-diacylglycerol that takes place in the endoplasmic reticulum. This second route may supplement this pathway. All membrane-localized enzymes are coloured dark green in the image. First, dihydroxyacetone phosphate (or glycerone phosphate) from glycolysis is used by the cytosolic enzyme glycerol-3-phosphate dehydrogenase [NAD(+)] to synthesize sn-glycerol 3-phosphate. Second, the mitochondrial outer membrane enzyme glycerol-3-phosphate acyltransferase esterifies an acyl-group to the sn-1 position of sn-glycerol 3-phosphate to form 1-acyl-sn-glycerol 3-phosphate (lysophosphatidic acid or LPA). Third, the enzyme 1-acyl-sn-glycerol-3-phosphate acyltransferase converts LPA into phosphatidic acid (PA or 1,2-diacyl-sn-glycerol 3-phosphate) by esterifying an acyl-group to the sn-2 position of the glycerol backbone. PA is then transferred to the inner mitochondrial membrane to continue cardiolipin synthesis. Fourth, magnesium-dependent phosphatidate cytidylyltransferase catalyzes the conversion of PA into CDP-diacylglycerol. Fifth, CDP-diacylglycerol--glycerol-3-phosphate 3-phosphatidyltransferase synthesizes phosphatidylglycerophosphate (PGP). Sixth, phosphatidylglycerophosphatase and protein-tyrosine phosphatase dephosphorylates PGP to form phosphatidylglycerol (PG). Last, cardiolipin synthase catalyzes the synthesis of cardiolipin by transferring a phosphatidyl group from a second CDP-diacylglycerol to PG. It requires a divalent metal cation cofactor.

## Proteins
Phosphatidate cytidylyltransferase (CdsA-RA, B6IDT4); BcDNA.GH07066 (mino, Q9Y137); 1-acyl-sn-glycerol-3-phosphate acyltransferase (Agpat1, Q9VYJ4); Glycerol-3-phosphate dehydrogenase [NAD(+)], cytoplasmic (Gpdh, Q9VML0); CDP-diacylglycerol--glycerol-3-phosphate 3-phosphatidyltransferase (PL D, Q9VE36); Phosphatidylglycerophosphatase and protein-tyrosine phosphatase 1 (PTPMT1, Q9VCI6); Probable cardiolipin synthase (CMP-forming) (CLS, Q9VBN4)

## Metabolites
CDP-DG(16:0/18:1(11Z)); CDP-DG(18:3(9Z,12Z,15Z)/20:1(11Z)); CL(16:0/18:1(11Z)/18:3(9Z,12Z,15Z)/20:1(11Z)); Coenzyme A; Cytidine monophosphate; Cytidine triphosphate; Dihydroxyacetone phosphate; Glycerol 3-phosphate; Hydrogen Ion; LPA(16:0/0:0); NAD; NADH; PA(16:0/18:1(11Z)); PG(16:0/18:1(11Z)); PGP(16:0/18:1(11Z)); Palmityl-CoA; Phosphate; Pyrophosphate; Water; cis-Vaccenoyl-CoA

## Reactions
1. NADH + Dihydroxyacetone phosphate + Hydrogen Ion => NAD + Glycerol 3-phosphate; enzyme: Glycerol-3-phosphate dehydrogenase [NAD(+)], cytoplasmic (Gpdh)
2. Palmityl-CoA + Glycerol 3-phosphate => Coenzyme A + LPA(16:0/0:0); enzyme: BcDNA.GH07066 (mino)
3. LPA(16:0/0:0) + cis-Vaccenoyl-CoA => Coenzyme A + PA(16:0/18:1(11Z)); enzyme: 1-acyl-sn-glycerol-3-phosphate acyltransferase (Agpat1)
4. Transport: PA(16:0/18:1(11Z)) [Mitochondrial Outer Membrane] => PA(16:0/18:1(11Z)) [Mitochondrial Inner Membrane]
5. Cytidine triphosphate + PA(16:0/18:1(11Z)) => CDP-DG(16:0/18:1(11Z)) + Pyrophosphate; enzyme: Phosphatidate cytidylyltransferase (CdsA-RA); EC 2.7.7.41
6. CDP-DG(16:0/18:1(11Z)) + Glycerol 3-phosphate => Cytidine monophosphate + PGP(16:0/18:1(11Z)); enzyme: CDP-diacylglycerol--glycerol-3-phosphate 3-phosphatidyltransferase (PL D); EC 2.7.8.5
7. Water + PGP(16:0/18:1(11Z)) => PG(16:0/18:1(11Z)) + Phosphate; enzyme: Phosphatidylglycerophosphatase and protein-tyrosine phosphatase 1 (PTPMT1)
8. CDP-DG(18:3(9Z,12Z,15Z)/20:1(11Z)) + PG(16:0/18:1(11Z)) => Cytidine monophosphate + CL(16:0/18:1(11Z)/18:3(9Z,12Z,15Z)/20:1(11Z)); enzyme: Probable cardiolipin synthase (CMP-forming) (CLS)

## Linked pathways
Glycolysis via Dihydroxyacetone phosphate

## References
PMID 21676256, PMID 22409430, PMID 21985965, PMID 10731132, PMID 12537568, PMID 12537572